# Cardiolipin Biosynthesis CL(16:1(9Z)/20:3(5Z,8Z,11Z)/20:3(5Z,8Z,11Z)/20:4(8Z,11Z,14Z,17Z)) (SMP0084344, PW085362)

Organism: Caenorhabditis elegans
Category: Metabolic

## Summary
Cardiolipin (CL) is an important component of the inner mitochondrial membrane where it constitutes about 20% of the total lipid composition. It is essential for the optimal function of numerous enzymes that are involved in mitochondrial energy metabolism (Wikipedia). Cardiolipin biosynthesis occurs mainly in the mitochondria, but there also exists an alternative synthesis route for CDP-diacylglycerol that takes place in the endoplasmic reticulum. This second route may supplement this pathway. All membrane-localized enzymes are coloured dark green in the image. First, dihydroxyacetone phosphate (or glycerone phosphate) from glycolysis is used by the cytosolic enzyme glycerol-3-phosphate dehydrogenase [NAD(+)] to synthesize sn-glycerol 3-phosphate. Second, the mitochondrial outer membrane enzyme glycerol-3-phosphate acyltransferase esterifies an acyl-group to the sn-1 position of sn-glycerol 3-phosphate to form 1-acyl-sn-glycerol 3-phosphate (lysophosphatidic acid or LPA). Third, the enzyme 1-acyl-sn-glycerol-3-phosphate acyltransferase converts LPA into phosphatidic acid (PA or 1,2-diacyl-sn-glycerol 3-phosphate) by esterifying an acyl-group to the sn-2 position of the glycerol backbone. PA is then transferred to the inner mitochondrial membrane to continue cardiolipin synthesis. Fourth, magnesium-dependent phosphatidate cytidylyltransferase catalyzes the conversion of PA into CDP-diacylglycerol. Fifth, CDP-diacylglycerol--glycerol-3-phosphate 3-phosphatidyltransferase synthesizes phosphatidylglycerophosphate (PGP). Sixth, phosphatidylglycerophosphatase and protein-tyrosine phosphatase dephosphorylates PGP to form phosphatidylglycerol (PG). Last, cardiolipin synthase catalyzes the synthesis of cardiolipin by transferring a phosphatidyl group from a second CDP-diacylglycerol to PG.

## Reactions and transport
1. NADH + Dihydroxyacetone phosphate + Hydrogen Ion => NAD + Glycerol 3-phosphate; enzyme: Glycerol-3-phosphate dehydrogenase [NAD(+)], cytoplasmic (gpdh-2)
2. Palmitoleyl-CoA + Glycerol 3-phosphate => Coenzyme A + LPA(16:1(9Z)/0:0); enzyme: Probable glycerol-3-phosphate acyltransferase, mitochondrial (acl-6)
3. LPA(16:1(9Z)/0:0) + Meadoyl-CoA => Coenzyme A + PA(16:1(9Z)/20:3(5Z,8Z,11Z)); enzyme: Putative 1-acyl-sn-glycerol-3-phosphate acyltransferase acl-1 (acl-1)
4. Transport: PA(16:1(9Z)/20:3(5Z,8Z,11Z)) [Mitochondrial Outer Membrane] => PA(16:1(9Z)/20:3(5Z,8Z,11Z)) [Mitochondrial Inner Membrane]
5. Cytidine triphosphate + PA(16:1(9Z)/20:3(5Z,8Z,11Z)) => CDP-DG(16:1(9Z)/20:3(5Z,8Z,11Z)) + Pyrophosphate; enzyme: Phosphatidate cytidylyltransferase (cdgs-1); EC 2.7.7.41
6. CDP-DG(16:1(9Z)/20:3(5Z,8Z,11Z)) + Glycerol 3-phosphate => Cytidine monophosphate + PGP(16:1(9Z)/20:3(5Z,8Z,11Z)); enzyme: CDP-diacylglycerol--glycerol-3-phosphate 3-phosphatidyltransferase (pgs-1); EC 2.7.8.5
7. Water + PGP(16:1(9Z)/20:3(5Z,8Z,11Z)) => PG(16:1(9Z)/20:3(5Z,8Z,11Z)) + Phosphate; enzyme: Uncharacterized protein (F13D11.3)
8. PG(16:1(9Z)/20:3(5Z,8Z,11Z)) + CDP-DG(20:3(5Z,8Z,11Z)/20:4(8Z,11Z,14Z,17Z)) => Cytidine monophosphate + CL(16:1(9Z)/20:3(5Z,8Z,11Z)/20:3(5Z,8Z,11Z)/20:4(8Z,11Z,14Z,17Z)); enzyme: Probable cardiolipin synthase (CMP-forming) (crls-1)

## Linked pathways
Glycolysis via Dihydroxyacetone phosphate

## Proteins
Probable glycerol-3-phosphate dehydrogenase 2 (gpdh-2, P34517); Probable cardiolipin synthase (CMP-forming) (crls-1, O01916); Uncharacterized protein (F13D11.3, Q19388); CDP-diacylglycerol--glycerol-3-phosphate 3-phosphatidyltransferase (pgs-1, Q9BL79); Phosphatidate cytidylyltransferase (cdgs-1, P53439); Putative 1-acyl-sn-glycerol-3-phosphate acyltransferase acl-1 (acl-1, Q93841); Probable glycerol-3-phosphate acyltransferase, mitochondrial (acl-6, Q22949)

## Metabolites
CDP-DG(16:1(9Z)/20:3(5Z,8Z,11Z)); CDP-DG(20:3(5Z,8Z,11Z)/20:4(8Z,11Z,14Z,17Z)); CL(16:1(9Z)/20:3(5Z,8Z,11Z)/20:3(5Z,8Z,11Z)/20:4(8Z,11Z,14Z,17Z)); Coenzyme A; Cytidine monophosphate; Cytidine triphosphate; Dihydroxyacetone phosphate; Glycerol 3-phosphate; Hydrogen Ion; LPA(16:1(9Z)/0:0); Meadoyl-CoA; NAD; NADH; PA(16:1(9Z)/20:3(5Z,8Z,11Z)); PG(16:1(9Z)/20:3(5Z,8Z,11Z)); PGP(16:1(9Z)/20:3(5Z,8Z,11Z)); Palmitoleyl-CoA; Phosphate; Pyrophosphate; Water